Pathway: Flagellar assembly - Actinoalloteichus sp. AHMU CJ021
KEGG pathway acta02040
Organism: Actinoalloteichus sp. AHMU CJ021 (Prokaryotes > Bacteria > Actinomycetota > Actinoalloteichus)
Genes are placed on KEGG's reference pathway by orthology. The organism may not use every step.
Only part of this genome's gene assignments is listed here.
Class: Cellular Processes > Cell motility

Genes
C1701_04830: RNA polymerase sigma factor [K03086]
